Chorismate Biosynthesis (SMP0398843)

Organism: Fusobacterium nucleatum subsp. vincentii 3_1_36A2
Category: Metabolite Pathway / Metabolic
Propagated by homology from SMP0000836

Summary
Chorismate is an intermediate in tyrosine, phenylalanine and tryptophan synthesis and a precursor for folic acid, ubiquinone, enterochelin and menaquinone. Three enzymes catalyze the first step in chorismate biosynthesis. Synthesis may be reduced by feedback inhibition of tyrosine, phenylalanine and tryptophan to the enzymes. The biosynthesis of chorismate starts with D-Erythrose-4-phosphate getting transformed into 3-deoxy-D-arabino-heptulosonate-7-phosphate through a phospho-2-dehydro-3-deoxyheptonate aldolase. This is followed by a 3-dehydroquinate synthase converting the 3-deoxy-D-arabino-heptulosonate-7-phosphate into a 3-dehydroquinate which in turn is conveted to 3-dehydroshikimate through a 3-dehydroquinate dehydratase. At this point 3-dehydroshikimate can be turned into Shikimic acid through 2 different reactions involving Quinate/shikimate dehydrogenase and shikimate dehydrogenase 2. Shikimic acid is phosphorylated by Shikimate kinase 2 into shikimate 3-phosphate. Shikimate 3- phophate and a phosphoenolpyruvic acid are then joined through a 3-phosphoshikimate 1-carboxyvinyltransferase to produce a 5-enoylpyruvyl-shikimate 3-phosphate while releasing a phosphate. This in turn produces our final product Chorismate through a chorismate synthase.